A KEGG organism pathway
Organism: Salmonella enterica subsp. enterica serovar Pullorum (Prokaryotes > Bacteria > Enterobacteria > Salmonella)
Derived from the reference map by orthology, which does not show that the pathway is active here.

Reaction sequence 1
Step 1: Phosphoenolpyruvate + D-Erythrose 4-phosphate => 2-Dehydro-3-deoxy-D-arabino-heptonate 7-phosphate. Phosphoenolpyruvate + D-Erythrose 4-phosphate + H2O <=> 2-Dehydro-3-deoxy-D-arabino-heptonate 7-phosphate + Orthophosphate (R01826, EC 2.5.1.54). Catalysed by 3-deoxy-7-phosphoheptulonate synthase: I137_05355, I137_10075, I137_12825.
Step 2: 2-Dehydro-3-deoxy-D-arabino-heptonate 7-phosphate => 3-Dehydroquinate. 2-Dehydro-3-deoxy-D-arabino-heptonate 7-phosphate <=> 3-Dehydroquinate + Orthophosphate (R03083, EC 4.2.3.4). Catalysed by 3-dehydroquinate synthase: aroB (I137_19570).
Step 3: 3-Dehydroquinate <=> 3-Dehydroshikimate. 3-Dehydroquinate <=> 3-Dehydroshikimate + H2O (R03084, EC 4.2.1.10). Catalysed by 3-dehydroquinate dehydratase I: I137_05415.
Step 4: 3-Dehydroshikimate <=> Shikimate. Shikimate + NADP+ <=> 3-Dehydroshikimate + NADPH + H+ (R02413, EC 1.1.1.25, 1.1.1.282). Catalysed by shikimate dehydrogenase: I137_17840, I137_19995; quinate/shikimate dehydrogenase: I137_05420.
Step 5: Shikimate => Shikimate 3-phosphate. ATP + Shikimate <=> ADP + Shikimate 3-phosphate (R02412, EC 2.7.1.71). Catalysed by shikimate kinase: aroL (I137_11745), aroK (I137_19565).
Step 6: Shikimate 3-phosphate <=> 5-O-(1-Carboxyvinyl)-3-phosphoshikimate. Phosphoenolpyruvate + Shikimate 3-phosphate <=> Orthophosphate + 5-O-(1-Carboxyvinyl)-3-phosphoshikimate (R03460, EC 2.5.1.19). Catalysed by 3-phosphoshikimate 1-carboxyvinyltransferase: I137_09225.
Step 7: 5-O-(1-Carboxyvinyl)-3-phosphoshikimate => Chorismate. 5-O-(1-Carboxyvinyl)-3-phosphoshikimate <=> Chorismate + Orthophosphate (R01714, EC 4.2.3.5). Catalysed by chorismate synthase: I137_02295.

Reaction sequence 2
Step 1: Chorismate <=> Prephenate (R01715, EC 5.4.99.5). Catalysed by chorismate mutase: I137_04920; chorismate mutase / prephenate dehydratase: pheA (I137_12810); chorismate mutase / prephenate dehydrogenase: tyrA (I137_12820).
Step 2: Prephenate => Phenylpyruvate. Prephenate <=> Phenylpyruvate + H2O + CO2 (R01373, EC 4.2.1.51). Catalysed by chorismate mutase / prephenate dehydratase: pheA.
Step 3: Phenylpyruvate <=> L-Phenylalanine. L-Phenylalanine + 2-Oxoglutarate <=> Phenylpyruvate + L-Glutamate (R00694, EC 2.6.1.1, 2.6.1.57, 2.6.1.9). Catalysed by aspartate aminotransferase: I137_09135; histidinol-phosphate aminotransferase: I137_03715; aromatic-amino-acid transaminase: I137_20290.

Reaction sequence 3
Step 1: Chorismate <=> Prephenate. Reaction R01715 (I137_04920, pheA, tyrA), as in step 1 of reaction sequence 2.
Step 2: Prephenate <=> 3-(4-Hydroxyphenyl)pyruvate. Prephenate + NAD+ <=> 3-(4-Hydroxyphenyl)pyruvate + CO2 + NADH + H+ (R01728, EC 1.3.1.12). Catalysed by chorismate mutase / prephenate dehydrogenase: tyrA.
Step 3: 3-(4-Hydroxyphenyl)pyruvate <=> L-Tyrosine. L-Tyrosine + 2-Oxoglutarate <=> 3-(4-Hydroxyphenyl)pyruvate + L-Glutamate (R00734, EC 2.6.1.1, 2.6.1.57, 2.6.1.9). Catalysed by aspartate aminotransferase: I137_09135; histidinol-phosphate aminotransferase: I137_03715; aromatic-amino-acid transaminase: I137_20290.

Reaction sequence 4 (genes listed for only part of it)
Step 1: Chorismate => Anthranilate. Chorismate + Ammonia <=> Anthranilate + Pyruvate + H2O (R00985, EC 4.1.3.27). Catalysed by anthranilate synthase component I: I137_06935; anthranilate synthase/phosphoribosyltransferase: I137_06940. Alternatively: Chorismate + L-Glutamine <=> Anthranilate + Pyruvate + L-Glutamate (R00986, EC 4.1.3.27). Catalysed by anthranilate synthase component I: I137_06935; anthranilate synthase/phosphoribosyltransferase: I137_06940.
Step 2: Anthranilate <=> N-(5-Phospho-D-ribosyl)anthranilate. N-(5-Phospho-D-ribosyl)anthranilate + Diphosphate <=> Anthranilate + 5-Phospho-alpha-D-ribose 1-diphosphate (R01073, EC 2.4.2.18). Catalysed by anthranilate synthase/phosphoribosyltransferase: I137_06940.
Step 3: N-(5-Phospho-D-ribosyl)anthranilate <=> 1-(2-Carboxyphenylamino)-1-deoxy-D-ribulose 5-phosphate. Reaction R03509. No gene is listed for this step.
Step 4: 1-(2-Carboxyphenylamino)-1-deoxy-D-ribulose 5-phosphate <=> Indoleglycerol phosphate. Reaction R03508. No gene is listed for this step.
Step 5: Indoleglycerol phosphate <=> L-Tryptophan. L-Serine + Indoleglycerol phosphate <=> L-Tryptophan + D-Glyceraldehyde 3-phosphate + H2O (R02722, EC 4.2.1.20). Catalysed by tryptophan synthase alpha chain: I137_06955; tryptophan synthase beta chain: I137_06950.

Further reactions
- Prephenate => L-Arogenate. Oxaloacetate + L-Arogenate <=> L-Aspartate + Prephenate (R01731, EC 2.6.1.57). Catalysed by aromatic-amino-acid transaminase: I137_20290.
- L-Arogenate => L-Phenylalanine. L-Arogenate <=> L-Phenylalanine + H2O + CO2 (R00691, EC 4.2.1.51). Catalysed by chorismate mutase / prephenate dehydratase: pheA.
- Shikimate <=> 3-Dehydroshikimate. Shikimate + NAD+ <=> 3-Dehydroshikimate + NADH + H+ (R06847, EC 1.1.1.282). Catalysed by quinate/shikimate dehydrogenase: I137_05420.
- Indoleglycerol phosphate <=> Indole. Indoleglycerol phosphate <=> Indole + D-Glyceraldehyde 3-phosphate (R02340, EC 4.2.1.20). Catalysed by tryptophan synthase alpha chain: I137_06955; tryptophan synthase beta chain: I137_06950.
- Indole => L-Tryptophan. L-Serine + Indole <=> L-Tryptophan + H2O (R00674, EC 4.2.1.20). Catalysed by tryptophan synthase alpha chain: I137_06955; tryptophan synthase beta chain: I137_06950.
- Quinate <=> 3-Dehydroquinate. Quinate + NAD+ <=> 3-Dehydroquinate + NADH + H+ (R01872, EC 1.1.1.282). Catalysed by quinate/shikimate dehydrogenase: I137_05420.
- Quinate <=> 3-Dehydroquinate. Quinate + NADP+ <=> 3-Dehydroquinate + NADPH + H+ (R06846, EC 1.1.1.282). Catalysed by quinate/shikimate dehydrogenase: I137_05420.

The pathway described above: Phenylalanine, tyrosine and tryptophan biosynthesis - Salmonella enterica subsp. enterica serovar Pullorum
KEGG pathway seep00400
Class: Metabolism > Amino acid metabolism

Modules complete in this genome
- Shikimate pathway, phosphoenolpyruvate + erythrose-4P => chorismate (M00022)
- Phenylalanine biosynthesis, chorismate => phenylpyruvate => phenylalanine (M00024)
- Tyrosine biosynthesis, chorismate => HPP => tyrosine (M00025)
